Cardiolipin Biosynthesis CL(a-13:0/i-15:0/21:0/22:0) (PW595446)

Organism: Bos taurus
Category: Metabolic
Propagated by homology from PW406513

Reactions among these elements:
1. Dihydroxyacetone phosphate + NADH => Glycerol 3-phosphate + NAD; catalyst: Glycerol-3-phosphate dehydrogenase [NAD(+)], cytoplasmic (GPD1)
2. Anteisotridecanoyl-CoA + Glycerol 3-phosphate => Coenzyme A + LysoPA(a-13:0/0:0); catalyst: Glycerol-3-phosphate acyltransferase
3. LysoPA(a-13:0/0:0) + Isopentadecanoyl-CoA => PA(a-13:0/i-15:0) + Coenzyme A; catalyst: 1-Acyl-sn-glycerol-3-phosphate acyltransferase epsilon
4. Cytidine triphosphate + PA(a-13:0/i-15:0) => Pyrophosphate + CDP-DG(a-13:0/i-15:0); catalyst: Phosphatidate cytidylyltransferase 2
5. CDP-DG(a-13:0/i-15:0) + Glycerol 3-phosphate => PGP(a-13:0/i-15:0) + Cytidine monophosphate; catalyst: CDP-diacylglycerol--glycerol-3-phosphate 3-phosphatidyltransferase, mitochondrial

Proteins:
Glycerol-3-phosphate dehydrogenase [NAD(+)], cytoplasmic (GPD1, Q5EA88); Glycerol-3-phosphate dehydrogenase [NAD(+)], cytoplasmic (GPD1, Q2HJE6); Phosphatidate cytidylyltransferase 2 (CDS2, A0JNC1); CDP-diacylglycerol--glycerol-3-phosphate 3-phosphatidyltransferase, mitochondrial (PGS1, Q2KJ28); Glycerol-3-phosphate acyltransferase; 1-Acyl-sn-glycerol-3-phosphate acyltransferase epsilon; Phosphatidylglycerophosphatase and protein-tyrosine phosphatase 1; Cardiolipin synthase

Genes in the diagram:
GPAM, AGPAT4, PTPMT1, CRLS1

Metabolites:
Anteisotridecanoyl-CoA; CDP-DG(a-13:0/i-15:0); Coenzyme A; Cytidine monophosphate; Cytidine triphosphate; Dihydroxyacetone phosphate; Glycerol 3-phosphate; Hydrogen Ion; Isopentadecanoyl-CoA; LysoPA(a-13:0/0:0); NAD; NADH; PA(a-13:0/i-15:0); PG(16:0/16:0); PGP(a-13:0/i-15:0); Phosphate; Pyrophosphate; Water

Summary:
Cardiolipin (CL) is an important component of the inner mitochondrial membrane where it constitutes about 20% of the total lipid composition. It is essential for the optimal function of numerous enzymes that are involved in mitochondrial energy metabolism (Wikipedia). Cardiolipin biosynthesis occurs mainly in the mitochondria, but there also exists an alternative synthesis route for CDP-diacylglycerol that takes place in the endoplasmic reticulum. This second route may supplement this pathway. All membrane-localized enzymes are coloured dark green in the image. First, dihydroxyacetone phosphate (or glycerone phosphate) from glycolysis is used by the cytosolic enzyme glycerol-3-phosphate dehydrogenase [NAD(+)] to synthesize sn-glycerol 3-phosphate. Second, the mitochondrial outer membrane enzyme glycerol-3-phosphate acyltransferase esterifies an acyl-group to the sn-1 position of sn-glycerol 3-phosphate to form 1-acyl-sn-glycerol 3-phosphate (lysophosphatidic acid or LPA). Third, the enzyme 1-acyl-sn-glycerol-3-phosphate acyltransferase converts LPA into phosphatidic acid (PA or 1,2-diacyl-sn-glycerol 3-phosphate) by esterifying an acyl-group to the sn-2 position of the glycerol backbone. PA is then transferred to the inner mitochondrial membrane to continue cardiolipin synthesis. Fourth, magnesium-dependent phosphatidate cytidylyltransferase catalyzes the conversion of PA into CDP-diacylglycerol. Fifth, CDP-diacylglycerol--glycerol-3-phosphate 3-phosphatidyltransferase synthesizes phosphatidylglycerophosphate (PGP). Sixth, phosphatidylglycerophosphatase and protein-tyrosine phosphatase dephosphorylates PGP to form phosphatidylglycerol (PG). Last, cardiolipin synthase catalyzes the synthesis of cardiolipin by transferring a phosphatidyl group from a second CDP-diacylglycerol to PG. It requires a divalent metal cation cofactor.